AGORA2 Escherichia coli 1 2741: Propanoate metabolism
Organism: Escherichia coli 1 2741
18 reactions and 34 genes.

- 2-Hydroxybutyrate + NAD+ <=> 2-Oxobutanoate + H+ + NADH in the cytosol. 2-Hydroxybutyrate:NAD+ Oxidoreductase (EC 1.1.1.27), encoded by EC12741_RS09530 or EC12741_RS20630.
- 2-Oxobutanoate + CoA => Formate + Propanoyl-CoA in the cytosol. 2-Oxobutanoate formate lyase (EC 2.3.1.54), encoded by (EC12741_RS03220 or EC12741_RS11930 or EC12741_RS07590) or EC12741_RS11930.
- H2O + Oxaloacetate + Propanoyl-CoA => 2-methylcitrate(3-) + CoA + H+ in the cytosol. 2-Methylcitrate Synthase (EC 2.3.3.5), encoded by (EC12741_RS19570 or WP_001285909.1) or EC12741_RS07270.
- 2-methylcitrate(3-) => (Z)-but-2-ene-1,2,3-tricarboxylate + H2O in the cytosol. 2-methylcitrate dehydratase (EC 4.2.1.79), encoded by EC12741_RS19565 or WP_001275846.1.
- (Z)-but-2-ene-1,2,3-tricarboxylate + H2O => (2S,3R)-3-hydroxybutane-1,2,3-tricarboxylate in the cytosol. 2-methylisocitrate dehydratase (EC 4.2.1.99), no gene assigned.
- (2S,3R)-3-hydroxybutane-1,2,3-tricarboxylate <=> Pyruvate + Succinate in the cytosol. methylisocitrate lyase (EC 4.1.3.30), encoded by EC12741_RS19575 or WP_000052179.1.
- Malonyl-CoA + Pyruvate <=> Acetyl-CoA + Oxaloacetate in the cytosol. Malonyl CoA pyruvate carboxytransferase, encoded by EC12741_RS05395.
- Acetyl-CoA + acrylate <=> Acetate + acryloyl-CoA(4-) in the cytosol. Acetate--acrylate CoA-transferase, encoded by WP_000106772.1.
- (S)-methylmalonyl-CoA(5-) + Pyruvate <=> Oxaloacetate + Propanoyl-CoA in the cytosol. S 2 Methyl 3 oxopropanoyl CoA pyruvate carboxyltransferase, encoded by EC12741_RS05395.
- choloyl-CoA(4-) + Propanoyl-CoA <=> 3alpha,7alpha,12alpha-trihydroxy-24-oxo-5beta-cholestan-26-oyl-CoA(4-) + CoA in the cytosol. Propanoyl-CoA:acetyl-CoA C-acyltransferase, encoded by EC12741_RS19525 or WP_001355158.1.
- phosphate + Propanoyl-CoA => CoA + Propanoyl phosphate in the cytosol. Phosphate acetyltransferase (EC 2.3.1.8), encoded by WP_000583008.1 or WP_000086716.1 or EC12741_RS16910.
- ADP + Propanoyl phosphate <=> ATP + Propionate in the cytosol. Propionate kinase (EC 2.7.2.1), encoded by (EC12741_RS11925 or EC12741_RS16905 or WP_000095712.1) or EC12741_RS11925 or EC12741_RS11925.
- ATP + CoA + Propionate => ADP + phosphate + Propanoyl-CoA in the cytosol. Acetate Coenzyme A Ligase (ADP-Forming) (EC 6.2.1.13), encoded by (EC12741_RS07005 or WP_000078199.1) and (EC12741_RS19560 or WP_000010306.1).
- ATP + CoA + Propionate => AMP + Propanoyl-CoA + Diphosphate in the cytosol. Acetyl Coenzyme A Synthase (Propionate) (EC 6.2.1.17), encoded by EC12741_RS19560 or WP_000010306.1.
- 3-hydroxypropionate + NAD+ <=> H+ + 3-oxopropanoate + NADH in the cytosol. 3-Hydroxypropionate Dehydrogenase (EC 1.1.1.59), encoded by EC12741_RS21630.
- CoA + 3-oxopropanoate + NADP+ <=> H+ + Malonyl-CoA + NADPH in the cytosol. 3-Oxopropanoate:NADP+ oxidoreductase (decarboxylating, CoA-acetylating), encoded by WP_000799946.1 or WP_001289165.1 or EC12741_RS10470.
- Acetoacetate + ATP + CoA => Acetoacetyl-CoA + AMP + Diphosphate in the cytosol. Acetoacetyl Coenzyme A:Acetate Coa-Transferase (EC 6.2.1.16), encoded by unknown gene and (EC12741_RS0227540 or WP_001295492.1).
- Succinyl-CoA <=> (R)-methylmalonyl-CoA(5-) in the cytosol. Methylmalonyl-CoA mutase (EC 5.4.99.2), encoded by EC12741_RS01655 or WP_000073259.1.